One subsystem of AGORA2 Salmonella enterica subsp enterica serovar Mississippi str 2010K 1406, a genome-scale metabolic model of Salmonella enterica subsp enterica serovar Mississippi str 2010K 1406, version 2.01: 8 reactions and 9 genes.

1. (S)-3-Hydroxybutanoyl-coa[c] 3-epimerase, EC 5.1.2.3
   (S)-3-hydroxybutanoyl-CoA(4-) <=> (R)-3-hydroxybutanoyl-CoA(4-)  (cytosol)
   Genes: (B389_RS0121690 or B389_RS0105720) or (B389_RS0121690 or B389_RS0105720)
   MetaNetX MNXR6494

2. Glutaconyl-1-CoA carboxy-lyase
   Glutaconoyl-CoA <=> crotonoyl-CoA(4-) + Carbon dioxide  (cytosol)
   Genes: WP_001180874.1

3. acyl-CoA dehydrogenase (butanoyl-CoA), EC 1.3.8.1
   crotonoyl-CoA(4-) + proton + Nicotinamide adenine dinucleotide - reduced <=> Butanoyl-CoA + Nicotinamide adenine dinucleotide  (cytosol)
   Genes: B389_RS0110815
   MetaNetX MNXR410

4. glutaryl-CoA dehydrogenase, EC 1.3.8.6
   Flavin adenine dinucleotide oxidized + glutaryl-CoA(5-) + proton => crotonoyl-CoA(4-) + Carbon dioxide + Flavin adenine dinucleotide reduced  (cytosol)
   MetaNetX MNXR83034

5. Hydroxymethylglutaryl-CoA lyase, EC 4.1.3.4
   Hydroxymethylglutaryl-CoA => Acetoacetate + Acetyl-CoA  (cytosol)
   Genes: B389_RS0117565
   MetaNetX MNXR2984

6. acetyl-CoA: 4-hydroxybutanoate CoA transferase, EC 2.8.3.-
   4-Hydroxybutanoate + Acetyl-CoA <=> 4-Hydroxybutyryl-CoA + Acetate  (cytosol)
   Genes: B389_RS0117575
   MetaNetX MNXR16028

7. succinate-semialdehyde dehydrogenase (NAD), reversible, EC 1.2.1.16, 1.2.1.24
   Water + Nicotinamide adenine dinucleotide + Succinic semialdehyde <=> 2 proton + Nicotinamide adenine dinucleotide - reduced + Succinate  (cytosol)
   Genes: B389_RS0115800 or B389_RS0119730
   MetaNetX MNXR4909

8. succinate-semialdehyde dehydrogenase (NADP), reversible, EC 1.2.1.16
   Water + Nicotinamide adenine dinucleotide phosphate + Succinic semialdehyde <=> 2 proton + Nicotinamide adenine dinucleotide phosphate - reduced + Succinate  (cytosol)
   Genes: B389_RS0103395
   MetaNetX MNXR4910

Genes: B389_RS0121690, B389_RS0105720, B389_RS0117575, B389_RS0110815, WP_001180874.1, B389_RS0117565, B389_RS0115800, B389_RS0119730, B389_RS0103395

Subsystem: Butanoate metabolism